AGORA2 Corynebacteriumruchotii ATCC 33806: Inositol phosphate metabolism
Organism: Corynebacteriumruchotii ATCC 33806
3 reactions and 2 genes.
Reactions are grouped by the subsystem they have in other AGORA2 strains.

reaction | equation | compartment | EC | gene rule | PMID
Myo-Inositol 1-Phosphatase | Water + 1D-myo-inositol 1-phosphate(2-) -> myo-inositol + hydrogenphosphate | cytoplasm | 3.1.3.25 | CORMATOL_RS08295 or CORMATOL_RS05105 | -
Myo-Inositol 3-Phosphatase | Water + 1D-myo-inositol 3-phosphate(2-) -> myo-inositol + hydrogenphosphate | cytoplasm | 3.1.3.25 | CORMATOL_RS08295 or CORMATOL_RS05105 | -
Myo-Inositol 4-Phosphatase | Water + 1D-myo-inositol 4-phosphate(2-) -> myo-inositol + hydrogenphosphate | cytoplasm | 3.1.3.25 | CORMATOL_RS05105 or CORMATOL_RS08295 | -

Genes: CORMATOL_RS08295, CORMATOL_RS05105